One subsystem of 1121114.32.PATRIC.KEGGprot.bhi (csbl/cdifficile_diet_interactions), a genome-scale metabolic model of an organism or community that the file does not name: 5 reactions and 13 genes.
The model file names no subsystems; reactions are grouped by the subsystem or pathway that their identifiers have in BiGG, VMH, KEGG or MetaCyc, so a group may be only a fragment of its pathway.
Identifiers like bpro:PMF13cell1_00927 are KEGG genes, often of other species, which seem to stand in for this genome's matching genes.

- cis-3-Chloro-2-propene-1-ol + NAD <-> cis-3-Chloroallyl aldehyde + NADH + H+ in the cytosol. cis-3-Chloro-2-propene-1-ol:NAD+ oxidoreductase (EC 1.1.1.1), encoded by bpro:PMF13cell1_00927 or acac:EYQ97_05440 or sgy:Sgly_2728 or bfr:BF1290 or csc:Csac_0395 or sgp:SpiGrapes_1472 or asac:ATHSA_1473.
- H2O + cis-3-Chloroallyl aldehyde -> cis-3-Chloroacrylic acid + 3 H+ in the cytosol. rxn06890 (EC 1.2.1.3), encoded by byl:A4V09_09965.
- Ethyne + H2O + ATP + H+ + Reducedferredoxin <-> Ethylene + ADP + Phosphate + Oxidizedferredoxin in the cytosol. Reduced Ferredoxin:Acetylene Oxidoreductase (Atp-Hydrolysing) (EC 1.18.6.1), encoded by mdv:C5Q96_04625 or chd:Calhy_2145 or rto:RTO_03610 or mzi:HWN40_01995.
- H2O + NAD + Formaldehyde <-> NADH + Formate + 2 H+ in the cytosol. Formaldehyde dehydrogenase (EC 1.2.1.46), encoded by malk:MalAC0309_0109.
- 2-Chloroethanal + H2O + NAD <-> Chloroacetic acid + NADH + 2 H+ in the cytosol. Chloroacetaldehyde:NAD+ oxidoreductase (EC 1.2.1.-, 1.2.1.3), encoded by byl:A4V09_09965.

Subsystem: Chloroalkane and chloroalkene degradation